Pathway: Degradation of aromatic compounds - Candidatus Velamenicoccus archaeovorus
KEGG pathway vai01220
Organism: Candidatus Velamenicoccus archaeovorus (Prokaryotes > Bacteria > Omnitrophota > Velamenicoccus)
The steps and any description are KEGG's general ones. This genome's genes are matched to them by orthology.
Only part of this genome's gene assignments is listed here.
Class: Pathway map

[Reactions]
- 2-Hydroxymuconate <=> gamma-Oxalocrotonate (R03966, EC 5.3.2.6). Catalysed by 4-oxalocrotonate tautomerase: BU251_06600.
- 2-Hydroxy-5-methyl-cis,cis-muconate <=> 2-Oxo-5-methyl-cis-muconate (R05389, EC 5.3.2.6). Catalysed by 4-oxalocrotonate tautomerase: BU251_06600.
